Alternate Carbon Metabolism in Enterococcus faecium DO
Subsystem of EMBL GEMs Enterococcus faecium DO, a genome-scale metabolic model of Enterococcus faecium DO. It holds 86 reactions and 82 genes.
The model file names no subsystems; reactions are grouped by the subsystem or pathway that their identifiers have in BiGG, VMH, KEGG or MetaCyc, so a group may be only a fragment of its pathway.

1. 5-dehydro-D-gluconate reductase, EC 1.1.1.69
   5-Dehydro-D-gluconate + H+ + NADPH ⇌ D-Gluconate + NADP+  (cytosol)
   Genes: YP_006374827.1

2. Gluconokinase, EC 2.7.1.12
   ATP + D-Gluconate → 6-Phospho-D-gluconate + ADP + H+  (cytosol)
   Genes: YP_006377257.1

3. Arabinose-5-phosphate isomerase, EC 5.3.1.13
   D-Ribulose 5-phosphate ⇌ D-Arabinose 5-phosphate  (cytosol)

4. Arbutin 6-phosphate glucohydrolase, EC 3.2.1.86
   Arbutin 6-phosphate + H2O → D-Glucose 6-phosphate + Hydroquinone  (cytosol)
   Genes: YP_006374983.1 or YP_006374986.1 or YP_006375232.1 or YP_006376597.1 or YP_006376881.1

5. Fructoselysine phosphate deglycase
   Fructoselysine Phosphate + H2O ⇌ D-Glucose 6-phosphate + L-Lysine  (cytosol)
   Genes: YP_006377490.1 or YP_006377502.1

6. Phosphoglucomutase, EC 5.4.2.5
   D-Glucose 1-phosphate ⇌ D-Glucose 6-phosphate  (cytosol)
   Genes: YP_006376231.1 or YP_006377492.1

7. N-acetylmuramate 6-phosphate hydrolase, EC 4.2.1.126
   N-acetylmuramate 6-phosphate + H2O → N-Acetyl-D-glucosamine 6-phosphate + D-Lactate  (cytosol)
   Genes: YP_006375263.1

8. N-acetylglucosamine-6-phosphate deacetylase, EC 3.5.1.25
   N-Acetyl-D-glucosamine 6-phosphate + H2O → Acetate + D-Glucosamine 6-phosphate  (cytosol)
   Genes: YP_006375785.1

9. Glucosamine-6-phosphate deaminase, EC 3.5.99.6
   D-Glucosamine 6-phosphate + H2O → D-Fructose 6-phosphate + Ammonium  (cytosol)
   Genes: YP_006376988.1 or YP_006377558.1

10. D-fructose 6-phosphate phosphatase
   D-Fructose 6-phosphate + H2O → D-Fructose + Phosphate  (cytosol)
   Genes: YP_006374709.1

11. Hexokinase (D-fructose:ATP), EC 2.7.1.4
   ATP + D-Fructose → ADP + D-Fructose 6-phosphate + H+  (cytosol)
   Genes: YP_006377103.1

12. Mannitol-1-phosphate 5-dehydrogenase, EC 1.1.1.17
   D-Mannitol 1-phosphate + NAD+ ⇌ D-Fructose 6-phosphate + H+ + NADH  (cytosol)
   Genes: YP_006376913.1

13. Mannose-6-phosphate isomerase, EC 5.3.1.8
   D-Mannose 6-phosphate ⇌ D-Fructose 6-phosphate  (cytosol)
   Genes: YP_006376547.1 or YP_006376922.1

14. N-acetylmannosamine 6-phosphate epimerase, EC 5.1.3.9
   N-Acetyl-D-mannosamine 6-phosphate ⇌ N-Acetyl-D-glucosamine 6-phosphate  (cytosol)
   Genes: YP_006376070.1

15. N-Acetylneuraminate lyase, EC 4.1.3.3
   N-Acetylneuraminate → N-Acetyl-D-mannosamine + Pyruvate  (cytosol)

16. N-acetyl-D-mannosamine kinase, EC 2.7.1.60
   N-Acetyl-D-mannosamine + ATP → N-Acetyl-D-mannosamine 6-phosphate + ADP + H+  (cytosol)
   Genes: YP_006376618.1

17. Alcohol dehydrogenase (glycerol), EC 1.1.1.72
   D-Glyceraldehyde + H+ + NADH ⇌ Glycerol + NAD+  (cytosol)

18. Glycerol dehydrogenase, EC 1.1.1.6
   Glycerol + NAD+ → Dihydroxyacetone + H+ + NADH  (cytosol)
   Genes: YP_006376116.1 or YP_006376877.1

19. Glycerol kinase, EC 2.7.1.30
   ATP + Glycerol → ADP + Glycerol 3-phosphate + H+  (cytosol)
   Genes: YP_006374992.1

20. Glycerol-3-phosphate dehydrogenase (NADP), EC 1.1.1.94
   Glycerol 3-phosphate + NADP+ ⇌ Dihydroxyacetone phosphate + H+ + NADPH  (cytosol)
   Genes: YP_006376616.1

21. Rhamnulose-1-phosphate aldolase, EC 4.1.2.19
   L-Rhamnulose 1-phosphate ⇌ Dihydroxyacetone phosphate + L-Lactaldehyde  (cytosol)
   Genes: YP_006374820.1

22. Tagatose-bisphosphate aldolase, EC 4.1.2.40
   D-Tagatose 1,6-biphosphate ⇌ Dihydroxyacetone phosphate + Glyceraldehyde 3-phosphate  (cytosol)
   Genes: YP_006377559.1

23. Lacaldehyde reductase (S-propane-1,2-diol forming), EC 1.1.1.77
   H+ + L-Lactaldehyde + NADH ⇌ (S)-Propane-1,2-diol + NAD+  (cytosol)
   Genes: YP_006374822.1 or YP_006377652.1

24. Propanediol dehydratase, EC 4.2.1.28
   (S)-Propane-1,2-diol → H2O + Propanal  (cytosol)

25. Glycerol-3-phosphatase, EC 3.1.3.21
   Glycerol 3-phosphate + H2O → Glycerol + Phosphate  (cytosol)
   Genes: YP_006374709.1

26. Altronate hydrolase, EC 4.2.1.7
   D-Altronate → 2-Dehydro-3-deoxy-D-gluconate + H2O  (cytosol)
   Genes: YP_006377095.1

27. 2-dehydro-3-deoxygluconokinase, EC 2.7.1.45
   2-Dehydro-3-deoxy-D-gluconate + ATP → 2-Dehydro-3-deoxy-D-gluconate 6-phosphate + ADP + H+  (cytosol)
   Genes: YP_006374825.1

28. L-fucose isomerase, EC 5.3.1.3
   D Arabinose ⇌ D-Ribulose  (cytosol)
   Genes: YP_006374741.1

29. L-arabinose isomerase, EC 5.3.1.4
   L-Arabinose ⇌ L-Ribulose  (cytosol)
   Genes: YP_006376938.1

30. L-ribulokinase (L-ribulose), EC 2.7.1.16
   ATP + L-Ribulose → ADP + H+ + L-Ribulose 5-phosphate  (cytosol)
   Genes: YP_006376940.1

31. L-ribulose-phosphate 4-epimerase, EC 5.1.3.4
   L-Ribulose 5-phosphate ⇌ D-Xylulose 5-phosphate  (cytosol)
   Genes: YP_006375661.1 or YP_006376939.1

32. Arginine deiminase, EC 3.5.3.6
   L-Arginine + H2O → L-Citrulline + Ammonium  (cytosol)
   Genes: YP_006376300.1

33. L-ascorbate 6-phosphate lactonase, EC 3.1.1.-
   L-ascorbate-6-phosphate + H2O → 3-keto-L-gulonate-6-phosphate + H+  (cytosol)
   Genes: YP_006375628.1

34. 3-keto-L-gulonate 6-phosphate decarboxylase, EC 4.1.1.85
   3-keto-L-gulonate-6-phosphate + H+ → CO2 + L-Xylulose 5-phosphate  (cytosol)
   Genes: YP_006375632.1

35. L-xylulose 5-phosphate 3-epimerase, EC 5.1.3.22
   L-Xylulose 5-phosphate → L-Ribulose 5-phosphate  (cytosol)
   Genes: YP_006375633.1 or YP_006376939.1

36. 6-phospho-beta-glucosidase
   H2O + 6pgg c → D-Glucose 6-phosphate + D-Glucose  (cytosol)
   Genes: YP_006374983.1 or YP_006376597.1

37. Cytidine hydrolase, EC 3.2.2.8
   Cytidine + H2O → Cytosine + D-Ribose  (cytosol)
   Genes: YP_006376666.1

38. Ribokinase, EC 2.7.1.15
   ATP + D-Ribose → ADP + H+ + Alpha-D-Ribose 5-phosphate  (cytosol)
   Genes: YP_006375058.1

39. Phosphopentomutase, EC 5.4.2, 5.4.2.2, 5.4.2.7
   Alpha-D-Ribose 1-phosphate ⇌ Alpha-D-Ribose 5-phosphate  (cytosol)
   Genes: YP_006374651.1

40. Ribose 5-phosphate phosphatase
   H2O + Alpha-D-Ribose 5-phosphate → Phosphate + D-Ribose  (cytosol)
   Genes: YP_006374709.1

41. Deoxyribokinase, EC 2.7.1.15
   ATP + Deoxyribose → 2-Deoxy-D-ribose 5-phosphate + ADP + H+  (cytosol)
   Genes: YP_006375058.1

42. Deoxyribose-phosphate aldolase, EC 4.1.2.4
   2-Deoxy-D-ribose 5-phosphate → Acetaldehyde + Glyceraldehyde 3-phosphate  (cytosol)
   Genes: YP_006374645.1

43. Phosphopentomutase 2 (deoxyribose), EC 5.4.2.7
   2-Deoxy-D-ribose 1-phosphate ⇌ 2-Deoxy-D-ribose 5-phosphate  (cytosol)
   Genes: YP_006374651.1

44. Beta-fructofuranosidase, EC 3.2.1.26
   H2O + Sucrose 6-phosphate → D-Fructose + D-Glucose 6-phosphate  (cytosol)
   Genes: YP_006376397.1

45. Fructose-1-phosphate kinase, EC 2.7.1.56
   ATP + D-Fructose 1-phosphate → ADP + D-Fructose 1,6-bisphosphate + H+  (cytosol)
   Genes: YP_006375655.1 or YP_006376218.1

46. Fructoselysine Kinase
   ATP + Fructoselysine → ADP + Fructoselysine Phosphate + H+  (cytosol)
   Genes: YP_006377392.1

47. Aldose-1-epimerase, EC 5.1.3.3
   Beta D-Galactose → D-Galactose  (periplasm)
   Genes: YP_006375097.1

48. A-galactosidase (melibiose), EC 3.2.1.22
   H2O + Melibiose → D-Galactose + D-Glucose  (cytosol)
   Genes: YP_006376203.1

49. Galactokinase, EC 2.7.1.6
   ATP + D-Galactose ⇌ ADP + Alpha-D-Galactose 1-phosphate + H+  (cytosol)
   Genes: YP_006375096.1

50. UDPglucose--hexose-1-phosphate uridylyltransferase, EC 2.7.7.12
   Alpha-D-Galactose 1-phosphate + UDPglucose ⇌ D-Glucose 1-phosphate + UDPgalactose  (cytosol)

51. UDPglucose 4-epimerase, EC 5.1.3.2
   UDPglucose ⇌ UDPgalactose  (cytosol)
   Genes: YP_006375529.1 or YP_006375937.1 or YP_006376308.1

52. Glucuronate isomerase (D-glucuronate), EC 5.3.1.12
   D-Glucuronate ⇌ D-Fructuronate  (cytosol)
   Genes: YP_006377096.1

53. Mannonate oxidoreductase, EC 1.1.1.57
   D-Mannonate + NAD+ ⇌ D-Fructuronate + H+ + NADH  (cytosol)
   Genes: YP_006376055.1

54. Glucuronate isomerase (D-galacturonate), EC 5.3.1.12
   D-Galacturonate ⇌ D-Tagaturonate  (cytosol)
   Genes: YP_006377096.1

55. Tagaturonate reductase, EC 1.1.1.58
   D-Altronate + NAD+ ⇌ H+ + NADH + D-Tagaturonate  (cytosol)
   Genes: YP_006377094.1

56. 3-hydroxyadipyl-CoA dehydrogenase (NAD+), EC 1.1.1.35
   (3S)-3-Hydroxyadipyl-CoA + NAD+ ⇌ H+ + NADH + 3-Oxoadipyl-CoA  (cytosol)

57. Hydroxypyruvate isomerase, EC 5.3.1.22
   Hydroxypyruvate ⇌ 2-Hydroxy-3-oxopropanoate  (cytosol)
   Genes: YP_006377264.1

58. Tartronate semialdehyde reductase, EC 1.1.1.60
   2-Hydroxy-3-oxopropanoate + H+ + NADH ⇌ (R)-Glycerate + NAD+  (cytosol)

59. Hydroxypyruvate reductase (NADH), EC 1.1.1.81
   H+ + Hydroxypyruvate + NADH → (R)-Glycerate + NAD+  (cytosol)
   Genes: YP_006375787.1

60. Ketoinositol reductase
   Myo-Inositol + NADP+ ⇌ H+ + NADPH + 2-Inosose  (cytosol)
   Genes: YP_006375795.1

61. B-galactosidase, EC 3.2.1.23
   H2O + Lactose → D-Galactose + D-Glucose  (cytosol)
   Genes: YP_006377389.1 or YP_006377595.1

62. Maltodextrin glucosidase (maltoheptaose), EC 3.2.1.20
   H2O + Maltoheptaose → D-Glucose + Maltohexaose  (cytosol)
   Genes: YP_006374982.1 or YP_006376045.1

63. Maltodextrin glucosidase (maltohexaose), EC 3.2.1.20
   H2O + Maltohexaose → D-Glucose + Maltopentaose  (cytosol)
   Genes: YP_006374982.1 or YP_006376045.1

64. Maltodextrin glucosidase (maltopentaose), EC 3.2.1.74
   H2O + Maltopentaose → D-Glucose + Maltotetraose  (cytosol)
   Genes: YP_006374982.1 or YP_006376045.1

65. Maltodextrin glucosidase (maltotetraose)
   H2O + Maltotetraose → D-Glucose + Maltotriose  (cytosol)
   Genes: YP_006374982.1 or YP_006376045.1

66. Maltodextrin glucosidase (maltotriose), EC 3.2.1.20
   H2O + Maltotriose → D-Glucose + Maltose  (cytosol)
   Genes: YP_006374982.1 or YP_006376045.1

67. Maltose trehalose isomerase, EC 5.4.99.16
   Trehalose ⇌ Maltose  (cytosol)
   Genes: YP_006377269.1

68. Methylmalonyl-CoA mutase
   Succinyl-CoA → (S)-Methylmalonyl-CoA  (cytosol)

69. D-mannonate hydrolyase, EC 4.2.1.8
   D-Mannonate → 2-Dehydro-3-deoxy-D-gluconate + H2O  (cytosol)
   Genes: YP_006376054.1

70. 2-Oxobutanoate formate lyase, EC 2.3.1.54
   2-Oxobutanoate + CoA → Formate + Propanoyl-CoA  (cytosol)
   Genes: YP_006375754.1 or (YP_006375754.1 and YP_006375755.1)

71. Phosphate acetyltransferase, EC 2.3.1.8
   Phosphate + Propanoyl-CoA → CoA + Propanoyl phosphate  (cytosol)
   Genes: YP_006375282.1

72. Propionate kinase, EC 2.7.2.15
   ADP + Propanoyl phosphate ⇌ ATP + Propionate (n-C3:0)  (cytosol)
   Genes: YP_006377057.1

73. Acetate-CoA ligase (ADP-forming), EC 6.2.1.13
   ATP + CoA + Propionate (n-C3:0) → ADP + Phosphate + Propanoyl-CoA  (cytosol)

74. Phosphofructokinase, EC 2.7.1.56
   ATP + D-Tagatose 6-phosphate → ADP + H+ + D-Tagatose 1,6-biphosphate  (cytosol)
   Genes: YP_006375607.1 or YP_006375655.1

75. Phosphoglycolate phosphatase, EC 3.1.3.18
   2-Phosphoglycolate + H2O → Glycolate + Phosphate  (cytosol)
   Genes: YP_006376180.1 or YP_006376789.1 or YP_006377031.1

76. Phosphomannomutase, EC 5.4.2.8
   D-Mannose 1-phosphate ⇌ D-Mannose 6-phosphate  (cytosol)
   Genes: YP_006376594.1

77. Mannose 6-phosphate phosphatase
   H2O + D-Mannose 6-phosphate → D-Mannose + Phosphate  (cytosol)
   Genes: YP_006374709.1 or YP_006376817.1

78. Hexokinase (D-mannose:ATP), EC 2.7.1.7
   ATP + D-Mannose → ADP + H+ + D-Mannose 6-phosphate  (cytosol)

79. L-rhamnose isomerase, EC 5.3.1.14
   L-Rhamnose ⇌ L-Rhamnulose  (cytosol)
   Genes: YP_006374819.1

80. Rhamnulokinase, EC 2.7.1.5
   ATP + L-Rhamnulose → ADP + H+ + L-Rhamnulose 1-phosphate  (cytosol)
   Genes: YP_006374818.1

81. Sucrose hydrolyzing enzyme, EC 3.2.1.48
   H2O + Sucrose → D-Fructose + D-Glucose  (cytosol)
   Genes: YP_006374982.1 or YP_006376397.1 or YP_006376406.1

82. Trehalose-6-phosphate hydrolase, EC 3.2.1.93
   H2O + Alpha,alpha'-Trehalose 6-phosphate → D-Glucose 6-phosphate + D-Glucose  (cytosol)
   Genes: YP_006375063.1

83. Uridine hydrolase, EC 3.2.2.3
   H2O + Uridine → D-Ribose + Uracil  (cytosol)
   Genes: YP_006376666.1

84. 3-methyl-2-oxobutanoate dehydrogenase (ferredoxin)
   3-Methyl-2-oxobutanoate + CoA + Ferredoxin (oxidized form 4:2) ⇌ CO2 + H+ + Isobutyryl-CoA + Ferredoxin (reduced form 4:2)  (cytosol)

85. Xylose isomerase, EC 5.3.1.5
   D-Xylose ⇌ D-Xylulose  (cytosol)

86. Xylulokinase, EC 2.7.1.17
   ATP + D-Xylulose → ADP + H+ + D-Xylulose 5-phosphate  (cytosol)
   Genes: YP_006377240.1

Genes: YP_006374827.1, YP_006374983.1, YP_006374986.1, YP_006375232.1, YP_006376597.1, YP_006376881.1, YP_006375263.1, YP_006375785.1, YP_006377095.1, YP_006376070.1, YP_006376618.1, YP_006374741.1, YP_006376938.1, YP_006376300.1, YP_006375628.1, YP_006376666.1, YP_006374825.1, YP_006375058.1, YP_006374645.1, YP_006374709.1, YP_006376397.1, YP_006375655.1, YP_006376218.1, YP_006377490.1, YP_006377502.1, YP_006377392.1, YP_006376616.1, YP_006376988.1, YP_006377558.1, YP_006375096.1, YP_006375097.1, YP_006376203.1, YP_006376116.1, YP_006376877.1, YP_006374992.1, YP_006377257.1, YP_006377096.1, YP_006377103.1, YP_006377264.1, YP_006375787.1, YP_006375795.1, YP_006375632.1, YP_006377389.1, YP_006377595.1, YP_006374822.1, YP_006377652.1, YP_006376913.1, YP_006376547.1, YP_006376922.1, YP_006376055.1, YP_006374982.1, YP_006376045.1, YP_006376817.1, YP_006376054.1, YP_006377269.1, YP_006375754.1, YP_006375755.1, YP_006375607.1, YP_006376180.1, YP_006376789.1, YP_006377031.1, YP_006376231.1, YP_006377492.1, YP_006376594.1, YP_006377057.1, YP_006374651.1, YP_006375282.1, YP_006376940.1, YP_006375661.1, YP_006376939.1, YP_006374819.1, YP_006374818.1, YP_006374820.1, YP_006376406.1, YP_006377094.1, YP_006377559.1, YP_006375063.1, YP_006375529.1, YP_006375937.1, YP_006376308.1, YP_006375633.1, YP_006377240.1